Glycine and Serine Metabolism in an organism or community that the file does not name
Subsystem of iAF1260 (Alef125/Biology), a genome-scale metabolic model of an organism or community that the file does not name. It holds 14 reactions.
The model file names no subsystems; reactions are grouped by the subsystem or pathway that their identifiers have in BiGG, VMH, KEGG or MetaCyc, so a group may be only a fragment of its pathway.

1. D-serine dehydrogenase (DSERDHr_f)
   ser-D + Nicotinamide adenine dinucleotide phosphate <-> 2-Aminomalonate semialdehyde + H+ + Nicotinamide adenine dinucleotide phosphate - reduced  (cytosol)

2. L-serine dehydrogenase (LSERDHr_f), EC 1.1.1.276
   Nicotinamide adenine dinucleotide phosphate + ser-L <-> 2-Aminomalonate semialdehyde + H+ + Nicotinamide adenine dinucleotide phosphate - reduced  (cytosol)

3. Glycerate kinase (GLYCK2), EC 2.7.1.165, 2.7.1.31
   ATP C10H12N5O13P3 + (R)-Glycerate -> D-Glycerate 2-phosphate + ADP C10H12N5O10P2 + H+  (cytosol)

4. N-methyltryptophan oxidase (MTRPOX), EC 1.5.3.2
   N-Methyltryptophan + H2O + O2 -> trp-L + Formaldehyde + Hydrogen peroxide  (cytosol)

5. Phosphoglycerate dehydrogenase (PGCD), EC 1.1.1.95
   3-Phospho-D-glycerate + Nicotinamide adenine dinucleotide -> 3-Phosphohydroxypyruvate + H+ + Nicotinamide adenine dinucleotide - reduced  (cytosol)

6. Phosphoserine transaminase (PSERT), EC 2.6.1.52
   3-Phosphohydroxypyruvate + glu-L -> pser-L + 2-Oxoglutarate  (cytosol)

7. Phosphoserine phosphatase (L-serine) (PSP_L), EC 3.1.3.3
   H2O + pser-L -> Phosphate + ser-L  (cytosol)

8. Glycine hydroxymethyltransferase, reversible (GHMT2r_f), EC 2.1.2.1
   ser-L + 5,6,7,8-Tetrahydrofolate <-> 5,10-Methylenetetrahydrofolate + Glycine + H2O  (cytosol)

9. Glycine C-acetyltransferase (GLYAT_f), EC 2.3.1.29, 2.3.1.37
   Acetyl-CoA + Glycine <-> L-2-Amino-3-oxobutanoate + Coenzyme A  (cytosol)

10. L-serine deaminase (SERD_L), EC 4.3.1.15, 4.3.1.17, 4.3.1.19
   ser-L -> Ammonium + Pyruvate  (cytosol)

11. Phospho-L-serine phosphatase (periplasmic) (PSP_Lpp), EC 3.1.3.3
   H2O + pser-L -> Phosphate + ser-L  (periplasm)

12. Sarcosine oxidase (SARCOX), EC 1.5.3.1
   Sarcosine C3H7NO2 + H2O + O2 -> Formaldehyde + Glycine + Hydrogen peroxide  (cytosol)

13. D-serine deaminase (SERD_D), EC 4.3.1.18
   ser-D -> Ammonium + Pyruvate  (cytosol)

14. L-threonine dehydrogenase (THRD), EC 1.1.1.103
   Nicotinamide adenine dinucleotide + thr-L -> L-2-Amino-3-oxobutanoate + H+ + Nicotinamide adenine dinucleotide - reduced  (cytosol)